Path2Models BMID000000141060: Reactions with no subsystem (part 7 of 7)
Organism: Burkholderia pseudomallei (strain 668)
986 reactions and 842 genes.

838. MNXR57101_i, EC 2.7.6.2
   H(+) + AMP + Thiamine diphosphate <-> ATP + thiamine(1+)  (intracellular)

839. MNXR5047_i, EC 3.1.3.2
   H2O + thiamine(1+) monophosphate(2-) <-> thiamine(1+) + phosphate  (intracellular)
   Genes: MetaCyc_GJ9C_1624_MONOMER or MetaCyc_GJ9C_2195_MONOMER or MetaCyc_GJ9C_3876_MONOMER

840. MNXR8061_i, EC 2.5.1.2
   1-[(4-amino-2-methylpyrimidin-5-yl)methyl]pyridinium + 5-(2-hydroxyethyl)-4-methylthiazole <-> pyridine + thiamine(1+)  (intracellular)
   Genes: MetaCyc_GJ9C_5512_MONOMER

841. MNXR22557_i
   pyruvate + hydroxylamine <-> H2O + pyruvate oxime  (intracellular)

842. 3-mercaptopyruvate:cyanide sulfurtransferase, EC 2.8.1.2
   H(+) + pyruvate + isothiocyanic acid <-> H(+) + 3-mercaptopyruvate + hydrogen cyanide  (intracellular)
   Genes: MetaCyc_GJ9C_6460_MONOMER
   KEGG R03106

843. MNXR63102_i, EC 3.2.1.21
   H2O + (R)-4-hydroxymandelonitrile beta-D-glucoside <-> beta-D-glucose + hydrogen cyanide + 4-hydroxybenzaldehyde  (intracellular)
   Genes: MetaCyc_GJ9C_6252_MONOMER or MetaCyc_GJ9C_6253_MONOMER or MetaCyc_GJ9C_6759_MONOMER or MetaCyc_GJ9C_1080_MONOMER

844. 3-Ketolactose galactohydrolase, EC 3.2.1.23
   H2O + 3'-ketolactose <-> beta-D-glucose + 3-keto-beta-D-galactose  (intracellular)
   Genes: MetaCyc_GJ9C_6759_MONOMER
   KEGG R04783, R06144

845. MNXR19791_i, EC 3.2.1.74
   beta-D-glucose + a 1,4-β-D-glucan <-> a 1,4-β-D-glucan  (intracellular)
   Genes: MetaCyc_GJ9C_6252_MONOMER or MetaCyc_GJ9C_6253_MONOMER or MetaCyc_GJ9C_6759_MONOMER or MetaCyc_GJ9C_1080_MONOMER

846. MNXR23025_i, EC 3.2.1.21
   H2O + cis-beta-D-glucosyl-2-hydroxycinnamate <-> beta-D-glucose + cis-2-coumarate  (intracellular)
   Genes: MetaCyc_GJ9C_6252_MONOMER or MetaCyc_GJ9C_6253_MONOMER or MetaCyc_GJ9C_6759_MONOMER or MetaCyc_GJ9C_1080_MONOMER

847. MNXR63103_i, EC 3.2.1.21
   H2O + linustatin <-> beta-D-glucose + linamarin  (intracellular)
   Genes: MetaCyc_GJ9C_6252_MONOMER or MetaCyc_GJ9C_6253_MONOMER or MetaCyc_GJ9C_6759_MONOMER or MetaCyc_GJ9C_1080_MONOMER

848. cellobiose glucohydrolase, EC 3.2.1.108, 3.2.1.21, 3.2.1.74
   2 beta-D-glucose <-> beta-cellobiose + H2O  (intracellular)
   Genes: MetaCyc_GJ9C_6252_MONOMER or MetaCyc_GJ9C_6253_MONOMER or MetaCyc_GJ9C_6759_MONOMER or MetaCyc_GJ9C_1080_MONOMER
   KEGG R06092

849. MNXR63104_i, EC 3.2.1.21
   H2O + neolinustatin <-> beta-D-glucose + lotaustralin  (intracellular)
   Genes: MetaCyc_GJ9C_6252_MONOMER or MetaCyc_GJ9C_6253_MONOMER or MetaCyc_GJ9C_6759_MONOMER or MetaCyc_GJ9C_1080_MONOMER

850. MNXR49061_i, EC 3.2.1.21
   beta-D-glucose + a non glucosylated glucose acceptor <-> beta-D-glucoside + H2O  (intracellular)
   Genes: MetaCyc_GJ9C_6252_MONOMER or MetaCyc_GJ9C_6253_MONOMER or MetaCyc_GJ9C_6759_MONOMER or MetaCyc_GJ9C_1080_MONOMER

851. R09093
   (6R)-5,10-methylenetetrahydrofolate + H2O <-> formaldehyde + (6S)-5,6,7,8-tetrahydrofolate  (intracellular)
   KEGG R09093

852. MNXR62026_i, EC 2.1.2.9
   (6S)-5,6,7,8-tetrahydrofolate + N-formylmethionyl-tRNA(fMet) <-> 10-formyltetrahydrofolate(2-) + L-methionyl-tRNA(fMet)  (intracellular)
   Genes: MetaCyc_GJ9C_151_MONOMER

853. MNXR63914_i, EC 3.2.1.-
   alpha-lactose <-> beta-(1->6)-galactobiose  (intracellular)
   Genes: MetaCyc_GJ9C_6759_MONOMER

854. MNXR37417_i, EC 2.7.1.4
   H(+) + ADP + beta-D-fructofuranose 6-phosphate(2-) <-> keto-D-fructose + ATP  (intracellular)
   Genes: MetaCyc_GJ9C_334_MONOMER

855. MNXR21002_i, EC 3.1.1.1
   H(+) + methanol + indole-3-acetate <-> methyl indole-3-acetate + H2O  (intracellular)
   Genes: MetaCyc_GJ9C_4501_MONOMER or MetaCyc_GJ9C_1939_MONOMER or MetaCyc_GJ9C_2280_MONOMER

856. MNXR24752_i, EC 3.1.1.1
   H(+) + methanol + salicylate <-> methyl salicylate + H2O  (intracellular)
   Genes: MetaCyc_GJ9C_4501_MONOMER or MetaCyc_GJ9C_1939_MONOMER or MetaCyc_GJ9C_2280_MONOMER

857. MNXR62209_i, EC 3.1.1.1
   H2O + methyl (-)-jasmonate <-> H(+) + methanol + jasmonate  (intracellular)
   Genes: MetaCyc_GJ9C_4501_MONOMER or MetaCyc_GJ9C_1939_MONOMER or MetaCyc_GJ9C_2280_MONOMER

858. MNXR21031_i
   (5-hydroxyindol-3-yl)acetaldehyde + L-cysteine zwitterion <-> 5-hydroxyindole thiazolidine carboxylate + H2O  (intracellular)

859. MNXR57496_i, EC 1.11.1.11
   H(+) + ascorbate + L-dehydroascorbate <-> 2 Ascorbate radical  (intracellular)

860. MNXR56782_i, EC 1.11.1.11
   2 H2O + 2 Ascorbate radical <-> 2 H(+) + 2 ascorbate + hydrogen peroxide  (intracellular)

861. MNXR22154_i, EC 1.11.1.11
   H(+) + 2 ascorbate + hydrogen peroxide <-> ascorbate + 2 H2O + L-dehydroascorbate  (intracellular)

862. MNXR22392_i
   H(+) + H2O + L-dehydroascorbate <-> dehydroascorbate (bicyclic form)  (intracellular)

863. MNXR22397_i
   3 H(+) + cyclic-2,3-O-oxalyl-L-threonate <-> dehydroascorbate (bicyclic form)  (intracellular)

864. MNXR22391_i
   H(+) + 2,3-diketogulonate <-> dehydroascorbate (bicyclic form)  (intracellular)

865. MNXR22393_i
   3 H(+) + L-threonate + oxalate(2-) <-> hydrogen peroxide + dehydroascorbate (bicyclic form)  (intracellular)

866. citrate hydroxymutase, EC 4.2.1.3
   isocitrate(3-) <-> citrate  (intracellular)
   Genes: BURPS668_A0384 or BURPS668_A2478
   KEGG R01324

867. (S)-4-Hydroxymandelate racemase, EC 5.1.2.2
   (S)-4-hydroxymandelate <-> (R)-4-hydroxymandelate  (intracellular)
   Genes: BURPS668_0799 or MetaCyc_GJ9C_798_MONOMER
   KEGG R04161

868. 3-isopropylmalate dehydratase, EC 4.2.1.33
   (2S)-2-isopropylmalate(2-) <-> (2R,3S)-3-isopropylmalate(2-)  (intracellular)
   Genes: BURPS668_A2454 or BURPS668_A2452 or MetaCyc_GJ9C_6374_MONOMER or MetaCyc_GJ9C_6376_MONOMER
   KEGG R10170

869. MNXR55552_i, EC 2.7.6.5
   H(+) + guanosine 3',5'-bis(diphosphate) + AMP <-> ATP + GDP(2-)  (intracellular)
   Genes: MetaCyc_GJ9C_1706_MONOMER

870. MNXR63988_i, EC 1.17.4.-
   H2O + dGDP + an oxidized NrdH glutaredoxin-like protein <-> GDP(2-) + a reduced NrdH glutaredoxin-like protein  (intracellular)

871. MNXR63987_i, EC 1.17.4.-
   H2O + dADP + an oxidized NrdH glutaredoxin-like protein <-> ADP + a reduced NrdH glutaredoxin-like protein  (intracellular)

872. MNXR62119_i, EC 1.17.4.-
   CDP + an oxidized NrdH glutaredoxin-like protein <-> H2O + dCDP + a reduced NrdH glutaredoxin-like protein  (intracellular)

873. MNXR63986_i, EC 1.17.4.-
   UDP + a reduced NrdH glutaredoxin-like protein <-> H2O + dUDP + an oxidized NrdH glutaredoxin-like protein  (intracellular)

874. MNXR20037_i, EC 5.3.3.14
   a cis-Δ3-decenoyl-[acp] <-> a trans-Δ2-decenoyl-[acp]  (intracellular)

875. MNXR2850_i, EC 5.3.1.12
   D-galacturonate <-> D-tagaturonate  (intracellular)

876. MNXR20822_i, EC 2.3.1.-
   a (R)-3-hydroxycerotoyl-[acp] <-> a trans-hexacos-2-enoyl-[acp] + H2O  (intracellular)

877. MNXR63859_i, EC 3.1.11.5
   double-stranded DNA <-> a 5'-phosphooligonucleotide  (intracellular)
   Genes: MetaCyc_GJ9C_1383_MONOMER or MetaCyc_GJ9C_1384_MONOMER or MetaCyc_GJ9C_1385_MONOMER

878. 3-Hydroxy-2-methylpropanoyl-CoA hydrolase, EC 3.1.2.4
   H(+) + CoA + 3-hydroxy-2-isobutyrate <-> 3-hydroxy-2-methylpropanoyl-CoA(4-) + H2O  (intracellular)
   Genes: MetaCyc_GJ9C_4898_MONOMER
   KEGG R03352

879. MNXR62029_i, EC 4.2.1.17
   H2O + methylacrylyl-CoA <-> 3-hydroxy-2-methylpropanoyl-CoA(4-)  (intracellular)
   Genes: MetaCyc_GJ9C_4898_MONOMER or MetaCyc_GJ9C_5017_MONOMER or MetaCyc_GJ9C_6716_MONOMER or MetaCyc_GJ9C_6844_MONOMER or MetaCyc_GJ9C_449_MONOMER or MetaCyc_GJ9C_2288_MONOMER or MetaCyc_GJ9C_4897_MONOMER or MetaCyc_GJ9C_5987_MONOMER or MetaCyc_GJ9C_419_MONOMER or MetaCyc_GJ9C_682_MONOMER or MetaCyc_GJ9C_1314_MONOMER or MetaCyc_GJ9C_1813_MONOMER or MetaCyc_GJ9C_3538_MONOMER or MetaCyc_GJ9C_3541_MONOMER

880. MNXR24544_i, EC 2.3.1.-
   a (R)-3-hydroxylignoceroyl-[acp] <-> a trans-tetracos-2-enoyl-[acp] + H2O  (intracellular)

881. MNXR24494_i, EC 2.3.1.-
   a (R)-3-hydroxyarachidoyl-[acp] <-> a trans-eicos-2-enoyl-[acp] + H2O  (intracellular)

882. MNXR20028_i, EC 4.2.99.18
   a 3'-terminal unsaturated sugar + a 5'-phosphopolynucleotide <-> a DNA containing abasic site  (intracellular)
   Genes: MetaCyc_GJ9C_1173_MONOMER

883. MNXR24138_i, EC 4.2.99.18
   a DNA containing a apyrimidinic site <-> a damaged DNA pyrimidine  (intracellular)
   Genes: MetaCyc_GJ9C_1173_MONOMER

884. MNXR21736_i, EC 1.11.1.19
   4 H(+) + phthalate(2-) + 2,2'-disulfonyl azobenzene + 3-[(4-amino-6-chloro-1,3,5-triazin-2-yl)amino]benzenesulfonate <-> Reactive Blue 5 + hydrogen peroxide  (intracellular)
   Genes: MetaCyc_GJ9C_6582_MONOMER

885. MNXR61609_i, EC 2.7.1.156
   H(+) + a purine diphosphate + adenosylcobinamide phosphate(1-) <-> a purine triphosphate + adenosylcobinamide  (intracellular)
   Genes: MetaCyc_GJ9C_1037_MONOMER

886. MNXR61842_i, EC 6.3.1.10
   H(+) + adenosylcobinamide + ADP + phosphate <-> 1-amino-propan-2-ol + ATP + adenosylcobyrate  (intracellular)
   Genes: MetaCyc_GJ9C_1036_MONOMER

887. MNXR61951_i, EC 2.4.1.-
   H(+) + dTDP + alpha-D-FucNAc4-(1->4)-beta-D-ManNAcA-(1->4)-D-GlcNAc-undecaprenyl diphosphate <-> beta-D-ManNAcA-(1->4)-alpha-D-GlcNAc-1-diphospho-ditrans,octacis-undecaprenol + dTDP-4-acetamido-4,6-dideoxy-D-galactose  (intracellular)

888. MNXR9339_i, EC 3.1.3.73
   H2O + adenosylcobalamin 5'-phosphate <-> adenosylcobalamin + phosphate  (intracellular)
   Genes: MetaCyc_GJ9C_1032_MONOMER

889. MNXR11325_i, EC 2.7.8.26
   H(+) + GMP(3-) + adenosylcobalamin 5'-phosphate <-> adenosylcobinamide-GDP + alpha-ribazole 5'-phosphate(2-)  (intracellular)
   Genes: MetaCyc_GJ9C_1031_MONOMER

890. MNXR63873_i, EC 2.7.7.-
   single-stranded DNA <-> a short RNA Segment  (intracellular)
   Genes: MetaCyc_GJ9C_4635_MONOMER or MetaCyc_GJ9C_6447_MONOMER

891. MNXR5372_i, EC 2.7.1.17
   H(+) + D-xylulose 5-phosphate(2-) + ADP <-> ATP + D-xylulose  (intracellular)
   Genes: MetaCyc_GJ9C_5691_MONOMER or MetaCyc_GJ9C_883_MONOMER

892. D-glycero-beta-D-manno-heptose-7-phosphate aldose-ketose-isomerase, EC 5.3.1.28
   sedoheptulose 7-phosphate(2-) <-> D-glycero-D-manno-heptose 7-phosphate  (intracellular)
   Genes: MetaCyc_GJ9C_3235_MONOMER or MetaCyc_GJ9C_3810_MONOMER
   KEGG R09768

893. MNXR58824_i, EC 2.7.1.167
   H(+) + D-glycero-beta-D-manno-heptose 1,7-bisphosphate + ADP <-> D-glycero-D-manno-heptose 7-phosphate + ATP  (intracellular)
   Genes: MetaCyc_GJ9C_2871_MONOMER

894. MNXR63871_i
   ADP + single-stranded DNA + phosphate <-> a supercoiled duplex DNA + ATP  (intracellular)
   Genes: MetaCyc_GJ9C_4041_MONOMER or MetaCyc_GJ9C_5771_MONOMER or MetaCyc_GJ9C_2241_MONOMER or MetaCyc_GJ9C_3318_MONOMER or MetaCyc_GJ9C_3744_MONOMER

895. MNXR24190_i, EC 6.5.1.-
   a 3' half-tRNA molecule with a hydroxyl on its 5' end <-> a ligated tRNA  (intracellular)
   Genes: MetaCyc_GJ9C_897_MONOMER or MetaCyc_GJ9C_3678_MONOMER

896. MNXR20567_i, EC 2.7.1.59
   H(+) + N-acetyl-D-glucosamine 6-phosphate + ADP <-> N-acetyl-beta-D-glucosamine + ATP  (intracellular)

897. MNXR63890_i, EC 3.2.1.52
   N-acetyl-beta-D-glucosamine + 1,6-anhydro-N-acetyl-beta-muramate <-> N-acetyl-β-D-glucosamine(anhydrous)-N-acetylmuramate + H2O  (intracellular)
   Genes: MetaCyc_GJ9C_2768_MONOMER

898. MNXR24228_i, EC 3.5.1.28
   GlcNAc-1,6-anhMurNAc-L-Ala-γ-D-Glu-DAP-D-Ala + H2O <-> N-acetyl-β-D-glucosamine(anhydrous)-N-acetylmuramate + L-alanyl-gamma-D-glutamyl-meso-diaminopimelate-D-alanine  (intracellular)
   Genes: MetaCyc_GJ9C_6046_MONOMER or MetaCyc_GJ9C_6549_MONOMER or MetaCyc_GJ9C_906_MONOMER or MetaCyc_GJ9C_1798_MONOMER or MetaCyc_GJ9C_3469_MONOMER

899. MNXR24217_i, EC 3.2.1.-
   a peptidoglycan polymer <-> a peptidoglycan polymer with GlcNAc end + a peptidoglycan polymer with 1,6-anhydromuropeptide end  (intracellular)
   Genes: MetaCyc_GJ9C_2867_MONOMER or MetaCyc_GJ9C_3544_MONOMER

900. MNXR19655_i, EC 3.1.22.4
   DNA combined with exogenous DNA to form a recombinational junction <-> resolution of recombinational junction formation of two intact strands  (intracellular)
   Genes: MetaCyc_GJ9C_3357_MONOMER or MetaCyc_GJ9C_3359_MONOMER

901. MNXR20038_i, EC 5.3.4.1
   a protein with correct disulfide bonds <-> a protein with incorrect disulfide bonds  (intracellular)
   Genes: MetaCyc_GJ9C_2061_MONOMER

902. MNXR61929_i, EC 4.1.99.3
   cyclobutadipyrimidine <-> DNA-Adjacent-Pyrimidines  (intracellular)
   Genes: MetaCyc_GJ9C_1544_MONOMER or MetaCyc_GJ9C_2671_MONOMER

903. MNXR56026_i, EC 6.3.2.-
   H(+) + UDP-N-acetylmuramoyl-L-alanyl-D-gamma-glutamyl-meso-2,6-diaminoheptanedioate(4-) + ADP + phosphate <-> ATP + UDP-N-acetyl-alpha-D-muramate + L-Ala-D-Glu-meso-A2pm  (intracellular)
   Genes: MetaCyc_GJ9C_3454_MONOMER

904. MNXR62919_i, EC 3.1.3.27
   H2O + phosphatidylglycerophosphate (1-octadecenoyl(9Z), 2-palmitoyl) <-> phosphate + 1-18:1-2-16:0-phosphatidylglycerol  (intracellular)
   Genes: MetaCyc_GJ9C_3434_MONOMER

905. MNXR20792_i
   (S)-4,5-dihydroxypentane-2,3-dione <-> (2S,4S)-2-methyl-2,4-dihydroxydihydrofuran-3-one  (intracellular)

906. MNXR20794_i
   H2O + (2S,4S)-2-methyl-2,4-dihydroxydihydrofuran-3-one <-> (2S,4S)-2-methyl-2,3,3,4-tetrahydroxytetrahydrofuran  (intracellular)

907. MNXR63002_i
   2-Hydroxy-2,4-pentadienoate <-> (3Z)-2-oxopent-3-enoate  (intracellular)

908. MNXR24096_i, EC 1.14.13.105
   H(+) + 3-isopropenyl-6-oxoheptanoate <-> 7-hydroxy-4-isopropenyl-7-methyloxepan-2-one  (intracellular)

909. MNXR62124_i
   (S)-4,5-dihydroxypentane-2,3-dione <-> (2R,4S)-2-methyl-2,4-dihydroxydihydrofuran-3-one  (intracellular)

910. MNXR62125_i
   H2O + (2R,4S)-2-methyl-2,4-dihydroxydihydrofuran-3-one <-> (2R,4S)-2-methyltetrahydrofuran-2,3,3,4-tetrol  (intracellular)

911. ATP:1,6-anhydro-N-acetylmuramate 6-phosphotransferase, EC 2.7.1.170
   H2O + 1,6-anhydro-N-acetyl-beta-muramate + ATP <-> H(+) + N-acetyl-beta-muramate 6-phosphate + ADP  (intracellular)
   Genes: MetaCyc_GJ9C_3365_MONOMER
   KEGG R09640

912. R07408, EC 1.4.3.10, 1.5.99.6, 2.6.1.82
   1-pyrroline + H2O <-> 4-ammoniobutanal  (intracellular)
   KEGG R07408

913. MNXR22400_i
   cyclic- 3,4-O-oxalyl-L-threonate <-> cyclic-2,3-O-oxalyl-L-threonate  (intracellular)

914. MNXR22398_i
   2,3-diketogulonate <-> 2-carboxy-L-xylonolactone  (intracellular)

915. MNXR22399_i
   H2O + 2-carboxy-L-xylonolactone <-> H(+) + 2-carboxy-L-threo-pentonate  (intracellular)

916. MNXR24139_i, EC 3.2.2.23
   an AP(apurinic or apyrimidinic) site created by glycosylic bond cleavage <-> a damaged DNA (purine or pyrimidine)  (intracellular)
   Genes: MetaCyc_GJ9C_573_MONOMER

917. MNXR62606_i, EC 3.1.1.29
   H2O + Asn-tRNA(Asn) <-> 2 H(+) + L-asparagine zwitterion + tRNA(Asn)  (intracellular)
   Genes: MetaCyc_GJ9C_566_MONOMER

918. MNXR20666_i, EC 3.1.3.48
   H2O + a protein-L-tyrosine phosphate <-> a [protein]-L-tyrosine + phosphate  (intracellular)
   Genes: MetaCyc_GJ9C_6540_MONOMER or MetaCyc_GJ9C_2595_MONOMER

919. MNXR36219_i, EC 2.7.1.145
   2'-deoxynucleoside 5'-phosphate (0) + ADP <-> ATP + deoxyribonucleoside  (intracellular)
   Genes: MetaCyc_GJ9C_3266_MONOMER

920. MNXR24216_i, EC 3.2.2.20
   3-methyladenine + a DNA containing a purinic site <-> a DNA with alkylated adenine + H2O  (intracellular)
   Genes: MetaCyc_GJ9C_3859_MONOMER

921. MNXR49336_i, EC 5.2.1.8
   peptidylproline (ω = 180) <-> peptidylproline (ω = 0)  (intracellular)
   Genes: MetaCyc_GJ9C_5910_MONOMER or MetaCyc_GJ9C_2295_MONOMER or MetaCyc_GJ9C_2541_MONOMER or MetaCyc_GJ9C_5575_MONOMER or MetaCyc_GJ9C_6531_MONOMER or MetaCyc_GJ9C_979_MONOMER or MetaCyc_GJ9C_2306_MONOMER or MetaCyc_GJ9C_2318_MONOMER or MetaCyc_GJ9C_2542_MONOMER or MetaCyc_GJ9C_2555_MONOMER

922. MNXR24189_i
   H(+) + heptosyl-Kdo2-lipid IVA + ADP <-> (KDO)2-lipid IVA + ADP-L-glycero-beta-D-manno-heptose  (intracellular)
   Genes: MetaCyc_GJ9C_2956_MONOMER or MetaCyc_GJ9C_3075_MONOMER

923. MNXR37953_i, EC 2.4.-.-
   2 H(+) + ADP-L-glycero-beta-D-manno-heptose + Kdo2-lipid A(6-) <-> ADP + heptosyl-Kdo2-lipid A  (intracellular)
   Genes: MetaCyc_GJ9C_2956_MONOMER or MetaCyc_GJ9C_3075_MONOMER

924. MNXR37951_i, EC 2.-.-.-
   H(+) + ADP + (heptosyl)2-Kdo2-lipid A <-> ADP-L-glycero-beta-D-manno-heptose + heptosyl-Kdo2-lipid A  (intracellular)
   Genes: MetaCyc_GJ9C_4653_MONOMER or MetaCyc_GJ9C_827_MONOMER

925. MNXR37961_i, EC 2.4.-.-
   H(+) + ADP + lipid A-core <-> ADP-L-glycero-beta-D-manno-heptose + galactosyl-(glucosyl)3-(heptosyl)3-Kdo2-lipid A-bisphosphate  (intracellular)

926. MNXR63881_i, EC 2.4.1.58
   H(+) + UDP + galactosyl-(glucosyl)3-(heptosyl)3-Kdo2-lipid A-bisphosphate <-> UDP-D-glucose(2-) + galactosyl-(glucosyl)2-(heptosyl)3-Kdo2-lipid A-bisphosphate  (intracellular)

927. MNXR63880_i, EC 2.4.1.73
   H(+) + UDP + galactosyl-(glucosyl)2-(heptosyl)3-Kdo2-lipid A-bisphosphate <-> UDP-D-glucose(2-) + galactosyl-glucosyl-(heptosyl)3-Kdo2-lipid A-bisphosphate  (intracellular)

928. MNXR63879_i, EC 2.4.1.44
   H(+) + UDP + galactosyl-glucosyl-(heptosyl)3-Kdo2-lipid A-bisphosphate <-> UDP-alpha-D-galactose + glucosyl-(heptosyl)3-Kdo2-lipid A-bisphosphate  (intracellular)

929. MNXR37957_i, EC 2.7.1.-
   H(+) + ADP + glucosyl-(heptosyl)3-Kdo2-lipid A-bisphosphate <-> ATP + glucosyl-(heptosyl)3-Kdo2-lipid A-phosphate  (intracellular)

930. MNXR37956_i, EC 2.4.-.-
   H(+) + ADP + glucosyl-(heptosyl)3-Kdo2-lipid A-phosphate <-> ADP-L-glycero-beta-D-manno-heptose + glucosyl-(heptosyl)2-Kdo2-lipid A-phosphate  (intracellular)

931. MNXR37955_i, EC 2.7.1.-
   H(+) + ADP + glucosyl-(heptosyl)2-Kdo2-lipid A-phosphate <-> ATP + glucosyl-(heptosyl)2-Kdo2-lipid A  (intracellular)

932. MNXR63878_i, EC 2.4.1.-
   H(+) + UDP + glucosyl-(heptosyl)2-Kdo2-lipid A <-> UDP-D-glucose(2-) + (heptosyl)2-Kdo2-lipid A  (intracellular)

933. MNXR61899_i, EC 2.4.1.12
   cellulose + UDP <-> cellulose + UDP-D-glucose(2-)  (intracellular)
   Genes: MetaCyc_GJ9C_6158_MONOMER or MetaCyc_GJ9C_6152_MONOMER

934. MNXR49662_i, EC 3.2.1.4
   cellodextrin <-> cellulose + H2O  (intracellular)
   Genes: MetaCyc_GJ9C_647_MONOMER or MetaCyc_GJ9C_1200_MONOMER or MetaCyc_GJ9C_1265_MONOMER or MetaCyc_GJ9C_2266_MONOMER or MetaCyc_GJ9C_2745_MONOMER or MetaCyc_GJ9C_3079_MONOMER or MetaCyc_GJ9C_3081_MONOMER or MetaCyc_GJ9C_3084_MONOMER or MetaCyc_GJ9C_3207_MONOMER or MetaCyc_GJ9C_3240_MONOMER or MetaCyc_GJ9C_3243_MONOMER or MetaCyc_GJ9C_3248_MONOMER or MetaCyc_GJ9C_3853_MONOMER or MetaCyc_GJ9C_6157_MONOMER

935. MNXR20632_i, EC 2.7.11.5
   a phosphorylated isocitrate dehydrogenase + ADP <-> an isocitrate dehydrogenase + ATP  (intracellular)
   Genes: MetaCyc_GJ9C_397_MONOMER

936. MNXR61477_i, EC 3.8.1.10, 3.8.1.2
   H2O + an (S)-2-haloacid <-> (R)-2-hydroxyacid + halide  (intracellular)
   Genes: MetaCyc_GJ9C_6597_MONOMER or MetaCyc_GJ9C_715_MONOMER or MetaCyc_GJ9C_1059_MONOMER or MetaCyc_GJ9C_6598_MONOMER or MetaCyc_GJ9C_2468_MONOMER

937. MNXR61727_i, EC 3.2.1.8
   H2O + a (1→4)-β-D-xylan <-> xylotetraose  (intracellular)

938. MNXR61705_i, EC 3.2.1.37
   H2O + xylotetraose <-> beta-D-xylose  (intracellular)
   Genes: MetaCyc_GJ9C_6755_MONOMER or MetaCyc_GJ9C_1693_MONOMER

939. MNXR19964_i, EC 3.5.1.98
   N(6)-acetyl-L-lysine zwitterion + a deacetylated histone <-> an acetylated histone  (intracellular)
   Genes: MetaCyc_GJ9C_125_MONOMER or MetaCyc_GJ9C_2328_MONOMER or MetaCyc_GJ9C_2866_MONOMER

940. MNXR62226_i, EC 4.1.2.25
   glycolaldehyde + 2-amino-6-(hydroxymethyl)-7,8-dihydropteridin-4-ol <-> 7,8-dihydromonapterin  (intracellular)
   Genes: MetaCyc_GJ9C_5886_MONOMER or MetaCyc_GJ9C_328_MONOMER

941. MNXR24206_i, EC 2.7.7.-
   an insertion sequence element IS30 <-> an insertion sequence IS30 with integrated transposon  (intracellular)
   Genes: MetaCyc_GJ9C_4118_MONOMER or MetaCyc_GJ9C_4628_MONOMER or MetaCyc_GJ9C_4630_MONOMER or MetaCyc_GJ9C_5638_MONOMER or MetaCyc_GJ9C_5639_MONOMER or MetaCyc_GJ9C_6029_MONOMER or MetaCyc_GJ9C_6404_MONOMER or MetaCyc_GJ9C_6501_MONOMER or MetaCyc_GJ9C_6545_MONOMER or MetaCyc_GJ9C_176_MONOMER or MetaCyc_GJ9C_1338_MONOMER or MetaCyc_GJ9C_1522_MONOMER or MetaCyc_GJ9C_1591_MONOMER or MetaCyc_GJ9C_1593_MONOMER or MetaCyc_GJ9C_1724_MONOMER or MetaCyc_GJ9C_1746_MONOMER or MetaCyc_GJ9C_2128_MONOMER or MetaCyc_GJ9C_2601_MONOMER or MetaCyc_GJ9C_2811_MONOMER or MetaCyc_GJ9C_2837_MONOMER

942. MNXR24195_i, EC 1.-.-.-
   2 H(+) + N-ethylmaleimide <-> N-ethylsuccinimide  (intracellular)
   Genes: MetaCyc_GJ9C_5245_MONOMER

943. MNXR10776_i, EC 3.1.1.13, 3.1.1.2, 3.1.1.3
   H(+) + butyrate + 1,2-dibutyrin <-> tributyrin + H2O  (intracellular)
   Genes: MetaCyc_GJ9C_6426_MONOMER or MetaCyc_GJ9C_7156_MONOMER

944. MNXR61838_i, EC 5.99.1.3
   ATP + double-stranded DNA <-> a negatively supercoiled DNA + ADP + phosphate  (intracellular)
   Genes: MetaCyc_GJ9C_87_MONOMER or MetaCyc_GJ9C_2882_MONOMER

945. MNXR20040_i, EC 5.99.1.2
   a negatively supercoiled DNA <-> a relaxed DNA  (intracellular)
   Genes: MetaCyc_GJ9C_1135_MONOMER or MetaCyc_GJ9C_1136_MONOMER or MetaCyc_GJ9C_146_MONOMER

946. MNXR24324_i, EC 3.1.13.1
   AMP + RNase II substrate with no poly-A tail <-> RNase II poly-A substrate mRNA  (intracellular)
   Genes: MetaCyc_GJ9C_1222_MONOMER

947. MNXR63919_i
   3-trans,5-cis-tetradecadienoyl-CoA <-> 2-trans,5-cis-tetradecadienoyl-CoA  (intracellular)

948. MNXR24269_i
   H2O + 2-trans,5-cis-tetradecadienoyl-CoA <-> 3-hydroxy-5-cis-tetradecenoyl-CoA  (intracellular)
   Genes: MetaCyc_GJ9C_4898_MONOMER or MetaCyc_GJ9C_5017_MONOMER or MetaCyc_GJ9C_6716_MONOMER or MetaCyc_GJ9C_6844_MONOMER or MetaCyc_GJ9C_449_MONOMER or MetaCyc_GJ9C_2288_MONOMER

949. D-5-monosubstituted-hydantoin racemase, EC 5.1.99.5
   a D-5-monosubstituted hydantoin <-> an L-5-monosubstituted hydantoin  (intracellular)
   Genes: MetaCyc_GJ9C_5805_MONOMER or MetaCyc_GJ9C_2383_MONOMER
   KEGG R09704

950. MNXR63743_i
   L-5-benzyl-hydantoin <-> D-5-benzyl-hydantoin  (intracellular)
   Genes: MetaCyc_GJ9C_5805_MONOMER or MetaCyc_GJ9C_2383_MONOMER

951. MNXR63918_i, EC 3.1.2.-
   H2O + 3-trans,5-cis-tetradecadienoyl-CoA <-> H(+) + CoA + 3-trans,5-cis-tetradecadienoate  (intracellular)
   Genes: MetaCyc_GJ9C_2304_MONOMER

952. MNXR24194_i, EC 5.99.1.-
   a DNA segment <-> a DNA segment in reverse orientation  (intracellular)
   Genes: MetaCyc_GJ9C_809_MONOMER

953. MNXR22021_i, EC 3.1.1.1
   H2O + salicyl-6-hydroxy-2-cyclohexene-on-oyl <-> H(+) + salicyl alcohol + 6-hydroxy-2-cyclohexen-one-carboxylate  (intracellular)
   Genes: MetaCyc_GJ9C_4501_MONOMER or MetaCyc_GJ9C_1939_MONOMER or MetaCyc_GJ9C_2280_MONOMER

954. MNXR22022_i, EC 3.1.1.1
   H2O + benzyl-6-hydroxy-2-cyclohexene-on-oyl <-> H(+) + benzyl alcohol + 6-hydroxy-2-cyclohexen-one-carboxylate  (intracellular)
   Genes: MetaCyc_GJ9C_4501_MONOMER or MetaCyc_GJ9C_1939_MONOMER or MetaCyc_GJ9C_2280_MONOMER

955. MNXR62415_i, EC 3.2.1.52
   H2O + an N-acetyl-D-galactosalaminyl-[glycoprotein] <-> Polysaccharide + N-acetyl-beta-D-galactosamine  (intracellular)
   Genes: MetaCyc_GJ9C_2768_MONOMER

956. MNXR56429_i, EC 3.1.3.3
   H(+) + serine zwitterion + phosphate <-> H(+) + O-phosphonatooxyserine(2-) + H2O  (intracellular)
   Genes: MetaCyc_GJ9C_5788_MONOMER or MetaCyc_GJ9C_2151_MONOMER

957. MNXR62645_i, EC 3.2.1.52
   H2O + beta-D-GlcpNAc-(1->4)-beta-D-GlcpNAc-(1->4)-beta-D-GlcpNAc <-> N-acetyl-D-glucosamine + N,N'-diacetylchitobiose  (intracellular)
   Genes: MetaCyc_GJ9C_2768_MONOMER

958. MNXR24434_i, EC 3.1.3.12
   trehalose-trans-methoxy-mono-mycolate + phosphate <-> 6-O-trans-methoxy-mycolyl-trehalose-6-phosphate + H2O  (intracellular)
   Genes: MetaCyc_GJ9C_2749_MONOMER

959. MNXR24433_i, EC 3.1.3.12
   trehalose-cis-methoxy-mono-mycolate + phosphate <-> 6-O-cis-methoxy-mycolyl-trehalose-6-phosphate + H2O  (intracellular)
   Genes: MetaCyc_GJ9C_2749_MONOMER

960. MNXR48354_i, EC 5.4.99.12
   a tRNA pseudouridine38-40 <-> a tRNA uridine38-40  (intracellular)
   Genes: MetaCyc_GJ9C_1739_MONOMER or MetaCyc_GJ9C_2162_MONOMER or MetaCyc_GJ9C_2795_MONOMER or MetaCyc_GJ9C_6369_MONOMER

961. MNXR24436_i, EC 3.1.3.12
   trehalose-trans-keto-mono-mycolate + phosphate <-> 6-O-trans-keto-mycolyl-trehalose-6-phosphate + H2O  (intracellular)
   Genes: MetaCyc_GJ9C_2749_MONOMER

962. MNXR24432_i, EC 3.1.3.12
   alpha,alpha'-trehalose 6-mycolate + phosphate <-> 6-O-mycolyl-trehalose-6-phosphate + H2O  (intracellular)
   Genes: MetaCyc_GJ9C_2749_MONOMER

963. MNXR24435_i, EC 3.1.3.12
   trehalose-cis-keto-mono-mycolate + phosphate <-> 6-O-cis-keto-mycolyl-trehalose-6-phosphate + H2O  (intracellular)
   Genes: MetaCyc_GJ9C_2749_MONOMER

964. MNXR9823_i, EC 3.3.2.8
   H2O + (4R)-limonene 1alpha,2alpha-epoxide <-> (1S,2S,4R)-limonene-1,2-diol  (intracellular)
   Genes: MetaCyc_GJ9C_4268_MONOMER

965. MNXR23800_i
   H(+) + (1S,4R)-1-hydroxylimonen-2-one + reduced DCPIP <-> (1S,2S,4R)-limonene-1,2-diol + 2,6-dichloroindophenol  (intracellular)

966. MNXR23801_i
   H(+) + (1R,4S)-1-hydroxylimonen-2-one + reduced DCPIP <-> (1R,2R,4S)-limonene-1,2-diol + 2,6-dichloroindophenol  (intracellular)

967. MNXR6608_i, EC 3.3.2.8
   limonene 1,2-epoxide + H2O <-> limonene-1,2-diol  (intracellular)
   Genes: MetaCyc_GJ9C_4268_MONOMER

968. 1,2-diacyl-sn-glycerol-3-diphosphate phosphohydrolase, EC 3.1.3.81
   H2O + 1,2-diacyl-sn-glycerol 3-diphosphate <-> H(+) + a 1,2-diacylglycerol-3-phosphate + phosphate  (intracellular)
   Genes: MetaCyc_GJ9C_4027_MONOMER
   KEGG R09644

969. MNXR62102_i, EC 2.5.1.17
   ATP + cob(I)yrinate a,c-diamide <-> adenosylcob(III)yrinate a,c-diamide + triphosphate(4-)  (intracellular)
   Genes: MetaCyc_GJ9C_3287_MONOMER or MetaCyc_GJ9C_1930_MONOMER

970. MNXR23796_i
   CoA + ATP + (3R)-3-isopropenyl-6-oxoheptanoate <-> (3R)-3-isopropenyl-6-oxoheptanoyl-CoA + ADP + phosphate  (intracellular)

971. MNXR23805_i
   CoA + ATP + (3S)-3-isopropenyl-6-oxoheptanoate <-> (3S)-3-isopropenyl-6-oxoheptanoyl-CoA + ADP + phosphate  (intracellular)

972. MNXR19906_i, EC 3.4.21.88
   cleaved repressor LexA <-> repressor LexA  (intracellular)
   Genes: MetaCyc_GJ9C_1842_MONOMER

973. RXN-14006
   S-methyl-5-thio-D-ribulose 1-phosphate(2-) <-> 1-methylthio-xylulose 5-phosphate: C6H11O7PS  (intracellular)

974. MNXR21943_i
   H2O + (9Z,12Z)-15,16-epoxyoctadeca-9,12-dienoate <-> (9Z,12Z)-15,16-dihydroxyoctadeca-9,12-dienoate  (intracellular)
   Genes: MetaCyc_GJ9C_347_MONOMER

975. MNXR21944_i
   (12Z,15Z)-9,10-epoxyoctadeca-12,15-dienoate + H2O <-> (12Z,15Z)-9,10-dihydroxyoctadeca-12,15-dienoate  (intracellular)
   Genes: MetaCyc_GJ9C_347_MONOMER

976. MNXR21945_i
   H2O + (9Z,15Z)-12,13-epoxy-octadeca-9,15-dienoate <-> (9Z,15Z)-12,13-dihydroxyoctadeca-9,15-dienoate  (intracellular)
   Genes: MetaCyc_GJ9C_347_MONOMER

977. MNXR20571_i, EC 5.1.3.8
   an N-acyl-D-mannosamine <-> an N-acyl-D-glucosamine  (intracellular)
   Genes: MetaCyc_GJ9C_4386_MONOMER or MetaCyc_GJ9C_335_MONOMER

978. MNXR2316_i, EC 6.3.3.2
   (6R)-5,10-methenyltetrahydrofolate + ADP + phosphate <-> (6S)-5-formyltetrahydrofolate(2-) + ATP  (intracellular)
   Genes: MetaCyc_GJ9C_256_MONOMER

979. beta-Lactamhydrolase, EC 3.5.2.6
   beta-lactam + H2O <-> a substituted β-amino acid  (intracellular)
   Genes: MetaCyc_GJ9C_5341_MONOMER
   KEGG R03743

980. (2S)-2-Methylacyl-CoA 2-epimerase, EC 5.1.99.4
   (2R)-2-methylacyl-CoA <-> (2S)-2-methylacyl-CoA  (intracellular)
   Genes: MetaCyc_GJ9C_76_MONOMER
   KEGG R04729

981. BIOMASS_REACTION
   glycine + L-tyrosine zwitterion + L-aspartate(1-) + L-lysinium(1+) + L-threonine zwitterion + L-isoleucine zwitterion + L-leucine zwitterion + L-valine zwitterion + L-argininium(1+) + L-asparagine zwitterion + glutamate(1-) + L-glutamine zwitterion + L-proline + L-histidine zwitterion + L-alanine zwitterion + L-serine + L-cysteine zwitterion + L-methionine zwitterion + L-phenylalanine + L-tryptophan zwitterion + AMP + GMP(3-) + CMP + UMP(2-) + dAMP + dGMP(2-) + dCMP(2-) + dTMP + glycogen + ATP -> ADP + phosphate + biomass  (biomass)

982. MNXR6708_i, EC 5.3.3.10
   (3E)-5-oxopent-3-ene-1,2,5-tricarboxylate <-> (3E)-5-oxopent-3-ene-1,2,5-tricarboxylate  (intracellular)
   Genes: MetaCyc_GJ9C_4998_MONOMER

983. MNXR20651_i, EC 2.7.4.1
   ATP + long chain polyphosphate <-> long chain polyphosphate + ADP  (intracellular)
   Genes: MetaCyc_GJ9C_5756_MONOMER or MetaCyc_GJ9C_174_MONOMER or MetaCyc_GJ9C_1490_MONOMER

984. MNXR62024_i, EC 1.3.8.-
   H(+) + isobutyryl-CoA + FAD <-> H(+) + FADH2 + methylacrylyl-CoA  (intracellular)
   Genes: MetaCyc_GJ9C_4893_MONOMER

985. MNXR19827_i, EC 3.4.11.-, 3.4.11.2, 3.4.21.-
   polypeptide <-> 2 polypeptide  (intracellular)
   Genes: MetaCyc_GJ9C_5368_MONOMER or MetaCyc_GJ9C_5850_MONOMER or MetaCyc_GJ9C_6130_MONOMER or MetaCyc_GJ9C_847_MONOMER or MetaCyc_GJ9C_2411_MONOMER or MetaCyc_GJ9C_3645_MONOMER or MetaCyc_GJ9C_2915_MONOMER

986. MNXR62052_i, EC 2.4.2.6
   a 2-deoxy-D-ribosyl-base + nucleobase <-> a 2-deoxy-D-ribosyl-base + nucleobase  (intracellular)
   Genes: MetaCyc_GJ9C_5516_MONOMER